A KEGG organism pathway
Organism: Flavobacterium sp. GSB-24 (Prokaryotes > Bacteria > Bacteroidota > Flavobacterium)
Derived from the reference map by orthology, which does not show that the pathway is active here.
Only part of this genome's gene assignments is listed here.

Reaction sequence 1 (genes listed for only part of it)
Step 1: Acetyl-[acyl-carrier protein] + Malonyl-[acyl-carrier protein] => Acetoacetyl-[acp]. Acetyl-[acyl-carrier protein] + Malonyl-[acyl-carrier protein] <=> Acetoacetyl-[acp] + CO2 + Acyl-carrier protein (R04355, EC 2.3.1.179). Catalysed by 3-oxoacyl-[acyl-carrier-protein] synthase II: fabF_1 (FLGSB24_10120), fabF_2 (FLGSB24_36140).
Step 2: Acetoacetyl-[acp] => (3R)-3-Hydroxybutanoyl-[acyl-carrier protein]. Reaction R04533.
Step 3: (3R)-3-Hydroxybutanoyl-[acyl-carrier protein] => But-2-enoyl-[acyl-carrier protein]. (3R)-3-Hydroxybutanoyl-[acyl-carrier protein] <=> But-2-enoyl-[acyl-carrier protein] + H2O (R04428, EC 4.2.1.59). Catalysed by 3-hydroxyacyl-[acyl-carrier-protein] dehydratase: FLGSB24_09490; UDP-3-O-[3-hydroxymyristoyl] N-acetylglucosamine deacetylase / 3-hydroxyacyl-[acyl-carrier-protein] dehydratase: fabZ (FLGSB24_31270).
Step 4: But-2-enoyl-[acyl-carrier protein] => Butyryl-[acp]. Butyryl-[acp] + NAD+ <=> But-2-enoyl-[acyl-carrier protein] + NADH + H+ (R04429, EC 1.3.1.9). Catalysed by enoyl-[acyl-carrier protein] reductase / trans-2-enoyl-CoA reductase (NAD+): fabV (FLGSB24_26320).
Step 5: Butyryl-[acp] + Malonyl-[acyl-carrier protein] => 3-Oxohexanoyl-[acp]. Butyryl-[acp] + Malonyl-[acyl-carrier protein] <=> 3-Oxohexanoyl-[acp] + CO2 + Acyl-carrier protein (R04952, EC 2.3.1.179). Catalysed by 3-oxoacyl-[acyl-carrier-protein] synthase II: fabF_1, fabF_2.
Step 6: 3-Oxohexanoyl-[acp] => (3R)-3-Hydroxyhexanoyl-[acyl-carrier protein]. Reaction R04953.
Step 7: (3R)-3-Hydroxyhexanoyl-[acyl-carrier protein] => trans-Hex-2-enoyl-[acp]. (3R)-3-Hydroxyhexanoyl-[acyl-carrier protein] <=> trans-Hex-2-enoyl-[acp] + H2O (R04954, EC 4.2.1.59). Catalysed by 3-hydroxyacyl-[acyl-carrier-protein] dehydratase: FLGSB24_09490; UDP-3-O-[3-hydroxymyristoyl] N-acetylglucosamine deacetylase / 3-hydroxyacyl-[acyl-carrier-protein] dehydratase: fabZ.
Step 8: trans-Hex-2-enoyl-[acp] => Hexanoyl-[acp]. Hexanoyl-[acp] + NAD+ <=> trans-Hex-2-enoyl-[acp] + NADH + H+ (R04955, EC 1.3.1.9). Catalysed by enoyl-[acyl-carrier protein] reductase / trans-2-enoyl-CoA reductase (NAD+): fabV.
Step 9: Hexanoyl-[acp] + Malonyl-[acyl-carrier protein] => 3-Oxooctanoyl-[acp]. Hexanoyl-[acp] + Malonyl-[acyl-carrier protein] <=> 3-Oxooctanoyl-[acp] + CO2 + Acyl-carrier protein (R04957, EC 2.3.1.179). Catalysed by 3-oxoacyl-[acyl-carrier-protein] synthase II: fabF_1, fabF_2.
Step 10: 3-Oxooctanoyl-[acp] => (3R)-3-Hydroxyoctanoyl-[acyl-carrier protein]. Reaction R04536.
Step 11: (3R)-3-Hydroxyoctanoyl-[acyl-carrier protein] => trans-Oct-2-enoyl-[acp]. (3R)-3-Hydroxyoctanoyl-[acyl-carrier protein] <=> trans-Oct-2-enoyl-[acp] + H2O (R04537, EC 4.2.1.59). Catalysed by 3-hydroxyacyl-[acyl-carrier-protein] dehydratase: FLGSB24_09490; UDP-3-O-[3-hydroxymyristoyl] N-acetylglucosamine deacetylase / 3-hydroxyacyl-[acyl-carrier-protein] dehydratase: fabZ.
Step 12: trans-Oct-2-enoyl-[acp] => Octanoyl-[acp]. Octanoyl-[acp] + NAD+ <=> trans-Oct-2-enoyl-[acp] + NADH + H+ (R04958, EC 1.3.1.9). Catalysed by enoyl-[acyl-carrier protein] reductase / trans-2-enoyl-CoA reductase (NAD+): fabV.
Step 13: Octanoyl-[acp] + Malonyl-[acyl-carrier protein] => 3-Oxodecanoyl-[acp]. Octanoyl-[acp] + Malonyl-[acyl-carrier protein] <=> 3-Oxodecanoyl-[acp] + CO2 + Acyl-carrier protein (R04960, EC 2.3.1.179). Catalysed by 3-oxoacyl-[acyl-carrier-protein] synthase II: fabF_1, fabF_2.
Step 14: 3-Oxodecanoyl-[acp] => (3R)-3-Hydroxydecanoyl-[acyl-carrier protein]. Reaction R04534.
Step 15: (3R)-3-Hydroxydecanoyl-[acyl-carrier protein] => trans-Dec-2-enoyl-[acp]. (3R)-3-Hydroxydecanoyl-[acyl-carrier protein] <=> trans-Dec-2-enoyl-[acp] + H2O (R04535, EC 4.2.1.59). Catalysed by 3-hydroxyacyl-[acyl-carrier-protein] dehydratase: FLGSB24_09490; UDP-3-O-[3-hydroxymyristoyl] N-acetylglucosamine deacetylase / 3-hydroxyacyl-[acyl-carrier-protein] dehydratase: fabZ.
Step 16: trans-Dec-2-enoyl-[acp] => Decanoyl-[acp]. Decanoyl-[acp] + NAD+ <=> trans-Dec-2-enoyl-[acp] + NADH + H+ (R04961, EC 1.3.1.9). Catalysed by enoyl-[acyl-carrier protein] reductase / trans-2-enoyl-CoA reductase (NAD+): fabV.
Step 17: Decanoyl-[acp] + Malonyl-[acyl-carrier protein] => 3-Oxododecanoyl-[acp]. Decanoyl-[acp] + Malonyl-[acyl-carrier protein] <=> 3-Oxododecanoyl-[acp] + CO2 + Acyl-carrier protein (R04963, EC 2.3.1.179). Catalysed by 3-oxoacyl-[acyl-carrier-protein] synthase II: fabF_1, fabF_2.
Step 18: 3-Oxododecanoyl-[acp] => (3R)-3-Hydroxydodecanoyl-[acyl-carrier protein]. Reaction R04964.
Step 19: (3R)-3-Hydroxydodecanoyl-[acyl-carrier protein] => trans-Dodec-2-enoyl-[acp]. (3R)-3-Hydroxydodecanoyl-[acyl-carrier protein] <=> trans-Dodec-2-enoyl-[acp] + H2O (R04965, EC 4.2.1.59). Catalysed by 3-hydroxyacyl-[acyl-carrier-protein] dehydratase: FLGSB24_09490; UDP-3-O-[3-hydroxymyristoyl] N-acetylglucosamine deacetylase / 3-hydroxyacyl-[acyl-carrier-protein] dehydratase: fabZ.
Step 20: trans-Dodec-2-enoyl-[acp] => Dodecanoyl-[acyl-carrier protein]. Dodecanoyl-[acyl-carrier protein] + NAD+ <=> trans-Dodec-2-enoyl-[acp] + NADH + H+ (R04724, EC 1.3.1.9). Catalysed by enoyl-[acyl-carrier protein] reductase / trans-2-enoyl-CoA reductase (NAD+): fabV.
Step 21: Dodecanoyl-[acyl-carrier protein] + Malonyl-[acyl-carrier protein] => 3-Oxotetradecanoyl-[acp]. Dodecanoyl-[acyl-carrier protein] + Malonyl-[acyl-carrier protein] <=> 3-Oxotetradecanoyl-[acp] + CO2 + Acyl-carrier protein (R04726, EC 2.3.1.179). Catalysed by 3-oxoacyl-[acyl-carrier-protein] synthase II: fabF_1, fabF_2.
Step 22: 3-Oxotetradecanoyl-[acp] => (3R)-3-Hydroxytetradecanoyl-[acyl-carrier protein]. Reaction R04566.
Step 23: (3R)-3-Hydroxytetradecanoyl-[acyl-carrier protein] => trans-Tetradec-2-enoyl-[acp]. (3R)-3-Hydroxytetradecanoyl-[acyl-carrier protein] <=> trans-Tetradec-2-enoyl-[acp] + H2O (R04568, EC 4.2.1.59). Catalysed by 3-hydroxyacyl-[acyl-carrier-protein] dehydratase: FLGSB24_09490; UDP-3-O-[3-hydroxymyristoyl] N-acetylglucosamine deacetylase / 3-hydroxyacyl-[acyl-carrier-protein] dehydratase: fabZ.
Step 24: trans-Tetradec-2-enoyl-[acp] => Tetradecanoyl-[acp]. Tetradecanoyl-[acp] + NAD+ <=> trans-Tetradec-2-enoyl-[acp] + NADH + H+ (R04966, EC 1.3.1.9). Catalysed by enoyl-[acyl-carrier protein] reductase / trans-2-enoyl-CoA reductase (NAD+): fabV.
Step 25: Tetradecanoyl-[acp] + Malonyl-[acyl-carrier protein] => 3-Oxohexadecanoyl-[acp]. Tetradecanoyl-[acp] + Malonyl-[acyl-carrier protein] <=> 3-Oxohexadecanoyl-[acp] + CO2 + Acyl-carrier protein (R04968, EC 2.3.1.179). Catalysed by 3-oxoacyl-[acyl-carrier-protein] synthase II: fabF_1, fabF_2.
Step 26: 3-Oxohexadecanoyl-[acp] => (3R)-3-Hydroxypalmitoyl-[acyl-carrier protein]. Reaction R04543.
Step 27: (3R)-3-Hydroxypalmitoyl-[acyl-carrier protein] => trans-Hexadec-2-enoyl-[acp]. (3R)-3-Hydroxypalmitoyl-[acyl-carrier protein] <=> trans-Hexadec-2-enoyl-[acp] + H2O (R04544, EC 4.2.1.59). Catalysed by 3-hydroxyacyl-[acyl-carrier-protein] dehydratase: FLGSB24_09490; UDP-3-O-[3-hydroxymyristoyl] N-acetylglucosamine deacetylase / 3-hydroxyacyl-[acyl-carrier-protein] dehydratase: fabZ.
Step 28: trans-Hexadec-2-enoyl-[acp] => Hexadecanoyl-[acp]. Hexadecanoyl-[acp] + NAD+ <=> trans-Hexadec-2-enoyl-[acp] + NADH + H+ (R04969, EC 1.3.1.9). Catalysed by enoyl-[acyl-carrier protein] reductase / trans-2-enoyl-CoA reductase (NAD+): fabV.

Reaction sequence 2 (genes listed for only part of it)
Step 1: Acetyl-CoA => Malonyl-CoA. ATP + Acetyl-CoA + HCO3- <=> ADP + Orthophosphate + Malonyl-CoA (R00742, EC 6.4.1.2). Catalysed by acetyl-CoA carboxylase, biotin carboxylase subunit: accC (FLGSB24_05710); acetyl-CoA carboxylase carboxyl transferase subunit beta: accD (FLGSB24_13140); acetyl-CoA carboxylase biotin carboxyl carrier protein: accB (FLGSB24_05720).
Step 2: Malonyl-CoA => Malonyl-[acyl-carrier protein]. Malonyl-CoA + Acyl-carrier protein <=> CoA + Malonyl-[acyl-carrier protein] (R01626, EC 2.3.1.39). Catalysed by [acyl-carrier-protein] S-malonyltransferase: fabD (FLGSB24_15720).
Step 3: From the substrate of step 1: Acetyl-CoA => Acetyl-[acyl-carrier protein]. Reaction R01624.
Step 4: Acetyl-[acyl-carrier protein] + Malonyl-[acyl-carrier protein] => Acetoacetyl-[acp]. Reaction R04355 (fabF_1, fabF_2), as in step 1 of reaction sequence 1.
* Alternative to steps 3-4: Acetyl-CoA + Malonyl-[acyl-carrier protein] => Acetoacetyl-[acp]. Acetyl-CoA + Malonyl-[acyl-carrier protein] <=> Acetoacetyl-[acp] + CoA + CO2 (R10707, EC 2.3.1.180). Catalysed by 3-oxoacyl-[acyl-carrier-protein] synthase III: fabH2 (FLGSB24_02410), fabH1_1 (FLGSB24_04180), fabH3 (FLGSB24_05730), darB (FLGSB24_09690), fabH1_2 (FLGSB24_28250).

Further reactions
* Hexadecanoic acid => Palmitoyl-CoA. ATP + Hexadecanoic acid + CoA <=> AMP + Palmitoyl-CoA + Diphosphate (R01280, EC 6.2.1.3). Catalysed by long-chain-fatty-acid---CoA ligase: fadD (FLGSB24_40900).
* Hexadecanoyl-[acp] => 3-Oxostearoyl-[acp]. Hexadecanoyl-[acp] + Malonyl-[acyl-carrier protein] <=> 3-Oxostearoyl-[acp] + Acyl-carrier protein + CO2 (R07762, EC 2.3.1.179). Catalysed by 3-oxoacyl-[acyl-carrier-protein] synthase II: fabF_1, fabF_2.
* (3R)-3-Hydroxyoctadecanoyl-[acyl-carrier protein] => (2E)-Octadecenoyl-[acp]. (3R)-3-Hydroxyoctadecanoyl-[acyl-carrier protein] <=> (2E)-Octadecenoyl-[acp] + H2O (R07764, EC 2.3.1.-, 4.2.1.-). Catalysed by 3-hydroxyacyl-[acyl-carrier-protein] dehydratase: FLGSB24_09490.

The pathway described above: Fatty acid metabolism - Flavobacterium sp. GSB-24
KEGG pathway flf01212
Class: Pathway map

Modules complete in this genome
* beta-Oxidation, acyl-CoA synthesis (M00086)
* Fatty acid biosynthesis, elongation (M00083)
